Pyrimidine metabolism in Saccharomyces cerevisiae S288C
Subsystem of The Consensus Genome-Scale Metabolic Model of Yeast (hongzhonglu/digital_cell_course), a genome-scale metabolic model of Saccharomyces cerevisiae S288C. It holds 58 reactions and 32 genes.

1. carbamoyl-phosphate synthase (glutamine-hydrolysing), EC 2.1.3.2, 6.3.5.5
   2 ATP + bicarbonate + H2O + L-glutamine -> 2 ADP + carbamoyl phosphate + 2 H+ + L-glutamate + phosphate  (cytoplasm)
   Genes: URA2 [YJL130C] and CPA2 [YJR109C] and CPA1 [YOR303W]

2. aspartate carbamoyltransferase, EC 2.1.3.2, 6.3.5.5
   carbamoyl phosphate + L-aspartate -> H+ + N-carbamoyl-L-aspartate + phosphate  (cytoplasm)
   Genes: URA2 [YJL130C]

3. dihydroorotase, EC 3.5.2.3
   (S)-dihydroorotate + H2O <-> H+ + N-carbamoyl-L-aspartate  (cytoplasm)
   Genes: URA4 [YLR420W]
   Evidence: PMID 2897615

4. dCMP deaminase, EC 3.5.4.12
   dCMP + H+ + H2O <-> ammonium + dUMP  (cytoplasm)
   Genes: DCD1 [YHR144C]

5. thymidylate synthase, EC 2.1.1.45
   5,10-methylenetetrahydrofolate + dUMP -> dihydrofolic acid + dTMP  (cytoplasm)
   Genes: CDC21 [YOR074C]

6. 5'-nucleotidase (dTMP)
   dTMP + H2O -> phosphate + thymidine  (cytoplasm)
   Genes: YGK1 [YGL101W] or YBR242W

7. thymidine kinase (ATP:thymidine)
   ATP + thymidine -> ADP + dTMP + H+  (cytoplasm)

8. uridylate kinase (dUMP), EC 2.7.4.14
   ATP + dUMP -> ADP + dUDP  (cytoplasm)
   Genes: URA6 [YKL024C]

9. nucleoside diphosphate kinase, EC 2.7.4.6
   ATP + dUDP <-> ADP + dUTP  (cytoplasm)
   Genes: YNK1 [YKL067W]

10. dUTP diphosphatase, EC 3.6.1.23
   dUTP + H2O -> diphosphate + dUMP + H+  (cytoplasm)
   Genes: HAM1 [YJR069C] or DUT1 [YBR252W]

11. 5'-nucleotidase (dUMP)
   dUMP + H2O -> 2'-deoxyuridine + phosphate  (cytoplasm)

12. deoxyuridine kinase (ATP:deoxyuridine)
   2'-deoxyuridine + ATP -> ADP + dUMP + H+  (cytoplasm)

13. dihydoorotic acid dehydrogenase, EC 1.3.98.1
   (S)-dihydroorotate + fumarate -> orotate + succinate  (cytoplasm)
   Genes: URA1 [YKL216W]
   Evidence: PMID 1409592

14. orotate phosphoribosyltransferase, EC 2.4.2.10
   diphosphate + orotidine 5'-(dihydrogen phosphate) <-> orotate + PRPP  (cytoplasm)
   Genes: URA5 [YML106W] or URA10 [YMR271C]

15. uracil phosphoribosyltransferase, EC 2.4.2.9
   PRPP + uracil -> diphosphate + UMP  (cytoplasm)
   Genes: FUR1 [YHR128W]

16. UMP kinase, EC 2.7.4.14
   ATP + UMP -> ADP + UDP  (cytoplasm)
   Genes: URA6 [YKL024C]

17. nucleoside diphosphatase, EC 3.6.1.5
   H2O + UDP -> H+ + phosphate + UMP  (cytoplasm)
   Genes: YND1 [YER005W]
   Evidence: PMID 10409709

18. nucleoside diphosphatase, EC 3.6.1.42
   H2O + UDP -> H+ + phosphate + UMP  (Golgi)
   Genes: GDA1 [YEL042W]

19. nucleoside diphosphate kinase, EC 2.7.4.6
   ATP + dTDP -> ADP + dTTP  (cytoplasm)
   Genes: YNK1 [YKL067W]

20. nucleoside-diphosphate kinase (ATP:UDP), EC 2.7.4.6
   ATP + UDP -> ADP + UTP  (cytoplasm)
   Genes: YNK1 [YKL067W]

21. CTP synthase (glutamine), EC 6.3.4.2
   ATP + H2O + L-glutamine + UTP -> ADP + CTP + 2 H+ + L-glutamate + phosphate  (cytoplasm)
   Genes: URA7 [YBL039C] or URA8 [YJR103W]

22. nucleoside triphosphatase, EC 3.6.1.5
   CTP + H2O -> CDP + H+ + phosphate  (cytoplasm)
   Genes: YND1 [YER005W]

23. nucleoside diphosphatase, EC 3.6.1.5
   CDP + H2O -> CMP + H+ + phosphate  (cytoplasm)
   Genes: YND1 [YER005W]

24. nucleoside diphosphate kinase, EC 2.7.4.6
   ATP + CDP -> ADP + CTP  (cytoplasm)
   Genes: YNK1 [YKL067W]

25. ribonucleoside-triphosphate reductase (CTP)
   CTP + H+ + TRX1 -> dCTP + H2O + TRX1 disulphide  (cytoplasm)
   Genes: TRX2 [YGR209C]
   Note: alternative MetaNetX ID MNXR137378 (PR #220) | model.S(601,742) curated (PR #222)

26. ribonucleotide reductase, EC 1.17.4.1
   CDP + H+ + TRX1 -> dCDP + H2O + TRX1 disulphide  (cytoplasm)
   Genes: RNR1 [YER070W] or RNR4 [YGR180C] or RNR3 [YIL066C] or RNR2 [YJL026W]
   Note: alternative MetaNetX ID MNXR137339 (PR #220) | model.S(601,747) curated (PR #222)

27. nucleoside diphosphate kinase, EC 2.7.4.6
   ATP + dCDP -> ADP + dCTP  (cytoplasm)
   Genes: YNK1 [YKL067W]

28. cytidylate kinase (dCMP)
   ATP + dCMP <-> ADP + dCDP  (cytoplasm)
   Genes: URA6 [YKL024C]

29. CTP synthase (NH3), EC 6.3.4.2
   ammonium + ATP + UTP -> ADP + CTP + 2 H+ + phosphate  (cytoplasm)
   Genes: URA7 [YBL039C] or URA8 [YJR103W]

30. nucleoside triphosphatase, EC 3.6.1.5
   H2O + UTP -> H+ + phosphate + UDP  (cytoplasm)
   Genes: YND1 [YER005W]
   Evidence: PMID 10409709

31. ribonucleoside-triphosphate reductase (UTP)
   H+ + UTP + TRX1 -> dUTP + H2O + TRX1 disulphide  (cytoplasm)
   Genes: TRX2 [YGR209C]
   Note: alternative MetaNetX ID MNXR137379 (PR #220) | model.S(601,744) curated (PR #222)

32. orotidine-5'-phosphate decarboxylase, EC 4.1.1.23
   H+ + orotidine 5'-(dihydrogen phosphate) -> carbon dioxide + UMP  (cytoplasm)
   Genes: URA3 [YEL021W]

33. ribonucleotide reductase, EC 1.17.4.1
   CDP + H+ + TRX1 -> dCDP + H2O + TRX1 disulphide  (nucleus)
   Genes: RNR1 [YER070W] or RNR4 [YGR180C] or RNR3 [YIL066C] or RNR2 [YJL026W]
   Note: alternative MetaNetX ID MNXR137339 (PR #220) | model.S(607,748) curated (PR #222)

34. UMP kinase, EC 2.7.4.14
   ATP + UMP -> ADP + UDP  (nucleus)
   Genes: URA6 [YKL024C]

35. uridylate kinase (dUMP), EC 2.7.4.14
   ATP + dUMP -> ADP + dUDP  (nucleus)
   Genes: URA6 [YKL024C]

36. 5'-nucleotidase (dCMP)
   dCMP + H2O -> deoxycytidine + phosphate  (cytoplasm)
   Genes: YGK1 [YGL101W] or YBR242W

37. CMP nucleosidase
   CMP + H2O -> cytosine + ribose-5-phosphate  (cytoplasm)

38. cytosine deaminase, EC 3.5.4.1
   cytosine + H+ + H2O -> ammonium + uracil  (cytoplasm)
   Genes: FCY1 [YPR062W]

39. yUMP synthetase, EC 5.4.99.-, 5.4.99.25, 5.4.99.44, 5.4.99.45
   ribose-5-phosphate + uracil <-> H2O + pseudouridine 5'-phosphate  (cytoplasm)
   Genes: DEG1 [YFL001W] or PUS2 [YGL063W] or PUS4 [YNL292W] or PUS1 [YPL212C]

40. pyrimidine-nucleoside phosphorylase (uracil)
   phosphate + uridine <-> alpha-D-ribose 1-phosphate(2-) + uracil  (cytoplasm)

41. cytidylate kinase (CMP)
   ATP + CMP -> ADP + CDP  (cytoplasm)
   Genes: URA6 [YKL024C]

42. alkaline phosphatase, EC 3.1.3.-
   H2O + uridine 2'-phosphate -> phosphate + uridine  (cytoplasm)
   Note: added after the Biolog update (PR #149); rhea:37355;uridine 2'-phosphate_P Source

43. uridine hydrolase, EC 3.2.2.3
   H2O + uridine -> D-ribose + uracil  (cytoplasm)
   Genes: URH1 [YDR400W]
   Evidence: PMID 23670538

44. Uridine 3'-monophosphate phosphohydrolase, EC 3.1.3.6
   H2O + 3'-UMP -> phosphate + uridine  (cytoplasm)
   Note: added after the Biolog update (PR #149); rhea:27890;3'-UMP_P Source

45. alkaline phosphatase, EC 3.1.3.-
   H2O + cytidine 2'-phosphate -> cytidine + phosphate  (cytoplasm)
   Note: added after the Biolog update (PR #149); rhea:37351;cytidine 2'-phosphate_P Source

46. cytidine nucleosidase, EC 3.2.2.3
   cytidine + H2O -> cytosine + D-ribose  (cytoplasm)
   Genes: URH1 [YDR400W]
   Note: New rxns from databases curation (PR #304)

47. deoxynucleotide 3'-phosphatase, EC 3.1.3.34
   H2O + thymidine 3'-monophosphate -> phosphate + thymidine  (cytoplasm)
   Note: added after the Biolog update (PR #149); rhea:37247;thymidine 3'-monophosphate_P Source

48. nucleotide-specific phosphatase (thymidine 5'-monophosphate)
   H2O + thymidine 5'-monophosphate -> phosphate + thymidine  (cytoplasm)
   Note: added after the Biolog update (PR #149); thymidine 5'-monophosphate_P Source

49. 5-methylcytosine deaminase, EC 3.5.4.1
   H+ + H2O + 5-methylcytosine -> ammonium + thymine  (cytoplasm)
   Genes: FCY1 [YPR062W]
   Note: New rxns from databases curation (PR #304)

50. nucleoside diphosphate kinase, EC 2.7.4.6
   ATP + CDP -> ADP + CTP  (mitochondrion)
   Genes: YNK1 [YKL067W]
   Note: New rxns from databases curation (PR #304)

51. nucleoside diphosphate kinase, EC 2.7.4.6
   ATP + dADP -> ADP + dATP  (mitochondrion)
   Genes: YNK1 [YKL067W]
   Note: New rxns from databases curation (PR #304)

52. nucleoside diphosphate kinase, EC 2.7.4.6
   ATP + dCDP -> ADP + dCTP  (mitochondrion)
   Genes: YNK1 [YKL067W]
   Note: New rxns from databases curation (PR #304)

53. nucleoside diphosphate kinase, EC 2.7.4.6
   ATP + dGDP -> ADP + dGTP  (mitochondrion)
   Genes: YNK1 [YKL067W]
   Note: New rxns from databases curation (PR #304)

54. nucleoside diphosphate kinase, EC 2.7.4.6
   ATP + dTDP -> ADP + dTTP  (mitochondrion)
   Genes: YNK1 [YKL067W]
   Note: New rxns from databases curation (PR #304)

55. nucleoside diphosphate kinase, EC 2.7.4.6
   ATP + GDP -> ADP + GTP  (mitochondrion)
   Genes: YNK1 [YKL067W]
   Note: New rxns from databases curation (PR #304)

56. nucleoside diphosphate kinase, EC 2.7.4.6
   ATP + IDP -> ADP + ITP  (mitochondrion)
   Genes: YNK1 [YKL067W]
   Note: New rxns from databases curation (PR #304)

57. nucleoside diphosphate kinase, EC 2.7.4.6
   ATP + dIDP <-> ADP + dITP  (mitochondrion)
   Genes: YNK1 [YKL067W]
   Note: New rxns from databases curation (PR #304)

58. nucleoside diphosphate kinase, EC 2.7.4.6
   ATP + dUDP <-> ADP + dUTP  (mitochondrion)
   Genes: YNK1 [YKL067W]
   Note: New rxns from databases curation (PR #304)

Genes: URA2, CPA2, CPA1, URA7, URA8, FCY1, DCD1, URA4, HAM1, DUT1, URA1, YND1, GDA1, YNK1, URA5, URA10, URA3, TRX2, RNR1, RNR4, RNR3, RNR2, CDC21, URA6, FUR1, DEG1, PUS2, PUS4, PUS1, YGK1, YBR242W, URH1